A KEGG organism pathway
Organism: Rahnella aceris ZF458 (Prokaryotes > Bacteria > Enterobacteria > Rahnella)
Derived from the reference map by orthology, which does not show that the pathway is active here.

Genes
* rplA (JHW33_15030): large subunit ribosomal protein L1 [K02863]
* rplJ (JHW33_15025): large subunit ribosomal protein L10 [K02864]
* rplK (JHW33_15035): large subunit ribosomal protein L11 [K02867]
* rplM (JHW33_14135): large subunit ribosomal protein L13 [K02871]
* rplN (JHW33_18365): large subunit ribosomal protein L14 [K02874]
* rplO (JHW33_18410): large subunit ribosomal protein L15 [K02876]
* rplP (JHW33_18350): large subunit ribosomal protein L16 [K02878]
* rplQ (JHW33_18445): large subunit ribosomal protein L17 [K02879]
* rplR (JHW33_18395): large subunit ribosomal protein L18 [K02881]
* rplS (JHW33_20150): large subunit ribosomal protein L19 [K02884]
* rplB (JHW33_18330): large subunit ribosomal protein L2 [K02886]
* rplT (JHW33_08130): large subunit ribosomal protein L20 [K02887]
* rplU (JHW33_18990): large subunit ribosomal protein L21 [K02888]
* rplV (JHW33_18340): large subunit ribosomal protein L22 [K02890]
* rplW (JHW33_18325): large subunit ribosomal protein L23 [K02892]
* rplX (JHW33_18370): large subunit ribosomal protein L24 [K02895]
* rplY (JHW33_01045): large subunit ribosomal protein L25 [K02897]
* rpmA (JHW33_18995): large subunit ribosomal protein L27 [K02899]
* rpmB (JHW33_16185): large subunit ribosomal protein L28 [K02902]
* rpmC (JHW33_18355): large subunit ribosomal protein L29 [K02904]
* rplC (JHW33_18315): large subunit ribosomal protein L3 [K02906]
* rpmD (JHW33_18405): large subunit ribosomal protein L30 [K02907]
* rpmF (JHW33_08980): large subunit ribosomal protein L32 [K02911]
* rpmG (JHW33_16180): large subunit ribosomal protein L33 [K02913]
* rpmH (JHW33_16630): large subunit ribosomal protein L34 [K02914]
* rpmI (JHW33_08135): large subunit ribosomal protein L35 [K02916]
* ykgO (JHW33_10830): large subunit ribosomal protein L36 [K02919]
* rpmJ (JHW33_18420): large subunit ribosomal protein L36 [K02919]
* rplD (JHW33_18320): large subunit ribosomal protein L4 [K02926]
* rplE (JHW33_18375): large subunit ribosomal protein L5 [K02931]
* rplF (JHW33_18390): large subunit ribosomal protein L6 [K02933]
* rplL (JHW33_15020): large subunit ribosomal protein L7/L12 [K02935]
* rplI (JHW33_18870): large subunit ribosomal protein L9 [K02939]
* rpsA (JHW33_01790): small subunit ribosomal protein S1 [K02945]
* rpsJ (JHW33_18310): small subunit ribosomal protein S10 [K02946]
* rpsK (JHW33_18430): small subunit ribosomal protein S11 [K02948]
* rpsL (JHW33_18210): small subunit ribosomal protein S12 [K02950]
* rpsM (JHW33_18425): small subunit ribosomal protein S13 [K02952]
* rpsN (JHW33_18380): small subunit ribosomal protein S14 [K02954]
* rpsO (JHW33_19095): small subunit ribosomal protein S15 [K02956]
* rpsP (JHW33_20135): small subunit ribosomal protein S16 [K02959]
* rpsQ (JHW33_18360): small subunit ribosomal protein S17 [K02961]
* rpsR (JHW33_18865): small subunit ribosomal protein S18 [K02963]
* rpsS (JHW33_18335): small subunit ribosomal protein S19 [K02965]
* rpsB (JHW33_21000): small subunit ribosomal protein S2 [K02967]
* rpsT (JHW33_13135): small subunit ribosomal protein S20 [K02968]
* rpsU (JHW33_19675): small subunit ribosomal protein S21 [K02970]
* rpsC (JHW33_18345): small subunit ribosomal protein S3 [K02982]
* rpsD (JHW33_18435): small subunit ribosomal protein S4 [K02986]
* rpsE (JHW33_18400): small subunit ribosomal protein S5 [K02988]
* rpsF (JHW33_18855): small subunit ribosomal protein S6 [K02990]
* rpsG (JHW33_18215): small subunit ribosomal protein S7 [K02992]
* rpsH (JHW33_18385): small subunit ribosomal protein S8 [K02994]
* rpsI (JHW33_14130): small subunit ribosomal protein S9 [K02996]

The pathway described above: Ribosome - Rahnella aceris ZF458
KEGG pathway race03010
Class: Genetic Information Processing > Translation
